One subsystem of Sinorhizobium_meliloti_1021_SEED_model (yw595/SEED), a genome-scale metabolic model of Sinorhizobium meliloti 1021: 7 reactions and 8 genes.

reaction | equation | compartment | EC | gene rule | PMID
ATP:glycerol 3-phosphotransferase | ATP + Glycerol ⇌ ADP + Glycerol-3-phosphate | cytosol | 2.7.1.30 | peg.5770 | -
sn-Glycero-3-phosphoethanolamine glycerophosphohydrolase | H2O + Glycerophosphoethanolamine ⇌ Glycerol-3-phosphate + Aminoethanol | cytosol | 3.1.4.46 | (peg.2372) or (peg.2786) or (peg.4258) | -
sn-Glycerol-3-phosphate:NAD+ 2-oxidoreductase | NAD + Glycerol-3-phosphate ⇌ NADH + H+ + Glycerone-phosphate | cytosol | 1.1.1.8 | peg.4371 | -
sn-Glycerol-3-phosphate:(acceptor) 2-oxidoreductase | FAD + Glycerol-3-phosphate ⇌ Glycerone-phosphate + FADH2 | cytosol | 1.1.99.5 | (peg.4309) or (peg.5116) | -
sn-Glycerol-3-phosphate:NADP+ 2-oxidoreductase | NADP + Glycerol-3-phosphate ⇌ NADPH + H+ + Glycerone-phosphate | cytosol | 1.1.1.94 | peg.4371 | -
sn-Glycero-3-phosphocholine glycerophosphohydrolase | H2O + Glycerophosphocholine ⇌ Glycerol-3-phosphate + Choline | cytosol | 3.1.4.46 | (peg.2372) or (peg.2786) or (peg.4258) | -
Glycerol:NAD+ oxidoreductase | NAD + Glycerol ⇌ NADH + H+ + Glycerone | cytosol | 1.1.1.6 | peg.3844 | -

Genes: peg.5770, peg.2372, peg.2786, peg.4258, peg.3844, peg.4371, peg.4309, peg.5116

Subsystem: Glycerol and Glycerol-3-phosphate Uptake and Utilization